One subsystem of Nostoc_sp__PCC_7107_net_KBase_model (jackmeersman/ComputationalBiologyResearch), a genome-scale metabolic model of Nostoc sp. PCC 7107: 8 reactions and 11 genes.
The model file names no subsystems; reactions are grouped by the subsystem or pathway that their identifiers have in BiGG, VMH, KEGG or MetaCyc, so a group may be only a fragment of its pathway.

1. phosphate oxaloacetate carboxy lyase adding phosphatephosphoenolpyruvate forming, EC 4.1.1.31
   Phosphate + Oxaloacetate + H+ <-> H2O + CO2 + Phosphoenolpyruvate  (cytosol_0)
   Genes: kb|g.26316.CDS.4944 or kb|g.26316.CDS.5351

2. (S)-lactaldehyde:NAD+ oxidoreductase, EC 1.2.1.-, 1.2.1.21, 1.2.1.22
   H2O + NAD + L-Lactaldehyde <-> NADH + 2 H+ + L-Lactate  (cytosol_0)
   Genes: kb|g.26316.CDS.2277

3. S lactate acetaldehyde lyase formate forming, EC 4.1.2.36
   L-Lactate <-> Formate + Acetaldehyde  (cytosol_0)
   Genes: kb|g.26316.CDS.2155

4. Acetyl phosphate phosphohydrolase, EC 3.6.1.7
   H2O + Acetylphosphate -> Phosphate + Acetate + H+  (cytosol_0)
   Genes: kb|g.26316.CDS.5790

5. (S)-Malate:NADP+ oxidoreductase(oxaloacetate-decarboxylating), EC 1.1.1.40
   NADP + L-Malate -> NADPH + CO2 + Pyruvate  (cytosol_0)
   Genes: kb|g.26316.CDS.2640

6. ATP:pyruvate,water phosphotransferase, EC 2.7.9.2
   H2O + ATP + Pyruvate -> Phosphate + AMP + Phosphoenolpyruvate + 3 H+  (cytosol_0)
   Genes: kb|g.26316.CDS.5335 or kb|g.26316.CDS.139

7. S Lactoylglutathione hydrolase, EC 3.1.2.6
   H2O + (R)-S-Lactoylglutathione -> GSH + H+ + D-Lactate  (cytosol_0)
   Genes: kb|g.26316.CDS.3515 or kb|g.26316.CDS.3341

8. S Lactoylglutathione methylglyoxal lyase isomerizing, EC 4.4.1.5
   (R)-S-Lactoylglutathione <-> GSH + 2-Oxopropanal  (cytosol_0)
   Genes: kb|g.26316.CDS.1210

Genes: kb|g.26316.CDS.5335, kb|g.26316.CDS.139, kb|g.26316.CDS.4944, kb|g.26316.CDS.5351, kb|g.26316.CDS.2277, kb|g.26316.CDS.5790, kb|g.26316.CDS.2640, kb|g.26316.CDS.2155, kb|g.26316.CDS.3515, kb|g.26316.CDS.3341, kb|g.26316.CDS.1210

Subsystem: Pyruvate metabolism